Biosynthesis of secondary metabolites - Jeotgalibacillus malaysiensis (part 2 of 2)
KEGG pathway jeo01110
Organism: Jeotgalibacillus malaysiensis (Prokaryotes > Bacteria > Bacilli > Jeotgalibacillus)
Projected from a reference pathway through KEGG orthologs, so not all of it need apply to this organism.

Further reactions
- L-Aspartate <=> Oxaloacetate. L-Aspartate + 2-Oxoglutarate <=> Oxaloacetate + L-Glutamate (R00355, EC 2.6.1.1). Catalysed by aspartate aminotransferase: JMA_19560.
- Oxaloacetate <=> Phosphoenolpyruvate. ATP + Oxaloacetate <=> ADP + Phosphoenolpyruvate + CO2 (R00341, EC 4.1.1.49). Catalysed by phosphoenolpyruvate carboxykinase (ATP): JMA_25360.
- sn-Glycerol 1-phosphate <=> Heptaprenylglyceryl phosphate. sn-Glycerol 1-phosphate + all-trans-Heptaprenyl diphosphate <=> Heptaprenylglyceryl phosphate + Diphosphate (R12699, EC 2.5.1.-). Catalysed by heptaprenylglyceryl phosphate synthase: JMA_11330.
- Heptaprenylglycerol <=> Diacetylheptaprenylglycerol. Heptaprenylglycerol + 2 Acetyl-CoA <=> Diacetylheptaprenylglycerol + 2 CoA (R12701, EC 2.3.1.-). Catalysed by heptaprenylglycerol acetyltransferase: JMA_27710.
- Pyruvate <=> Phosphoenolpyruvate. ATP + Pyruvate <=> ADP + Phosphoenolpyruvate (R00200, EC 2.7.1.40). Catalysed by pyruvate kinase: JMA_24280.
- Pyruvate <=> Acetyl-CoA. Pyruvate + CoA + NAD+ <=> Acetyl-CoA + CO2 + NADH + H+ (R00209, EC 1.2.1.104). Catalysed by pyruvate dehydrogenase E1 component subunit alpha: JMA_15210; pyruvate dehydrogenase E1 component subunit beta: JMA_15220; dihydrolipoyl dehydrogenase: JMA_09050, JMA_15240, JMA_20790; pyruvate dehydrogenase E2 component (dihydrolipoyllysine-residue acetyltransferase): JMA_09040, JMA_15230.
- Pyruvate <=> Acetyl-CoA. 2 Reduced ferredoxin + Acetyl-CoA + CO2 + 2 H+ <=> 2 Oxidized ferredoxin + Pyruvate + CoA (R01196, EC 1.2.7.11). Catalysed by 2-oxoglutarate/2-oxoacid ferredoxin oxidoreductase subunit alpha: JMA_17570; 2-oxoglutarate/2-oxoacid ferredoxin oxidoreductase subunit beta: JMA_17580.
- Sinapyl alcohol <=> Syringyl lignin (R03919, EC 1.11.1.21). Catalysed by catalase-peroxidase: JMA_04380.
- L-Tyrosine <=> 3-(4-Hydroxyphenyl)pyruvate. L-Tyrosine + 2-Oxoglutarate <=> 3-(4-Hydroxyphenyl)pyruvate + L-Glutamate (R00734, EC 2.6.1.1, 2.6.1.9). Catalysed by aspartate aminotransferase: JMA_19560; histidinol-phosphate aminotransferase: JMA_19820.
- L-Tyrosine <=> 3-(4-Hydroxyphenyl)pyruvate. L-Tyrosine + H2O + NAD+ <=> 3-(4-Hydroxyphenyl)pyruvate + Ammonia + NADH + H+ (R09830, EC 1.4.1.20). Catalysed by phenylalanine dehydrogenase: JMA_35970.
- Coniferyl alcohol <=> Guaiacyl lignin (R02596, EC 1.11.1.21). Catalysed by catalase-peroxidase: JMA_04380.
- 4-Coumaryl alcohol <=> p-Hydroxyphenyl lignin (R04007, EC 1.11.1.21). Catalysed by catalase-peroxidase: JMA_04380.
- Dimethylallyl diphosphate <=> tRNA containing 6-isopentenyladenosine. Dimethylallyl diphosphate + tRNA adenine <=> Diphosphate + tRNA containing 6-isopentenyladenosine (R01122, EC 2.5.1.75). Catalysed by tRNA dimethylallyltransferase: JMA_17730.
- Dimethylallyl diphosphate <=> 1-Hydroxy-2-methyl-2-butenyl 4-diphosphate. Dimethylallyl diphosphate + 2 Oxidized ferredoxin + H2O <=> 1-Hydroxy-2-methyl-2-butenyl 4-diphosphate + 2 Reduced ferredoxin + 2 H+ (R08210, EC 1.17.7.4). Catalysed by 4-hydroxy-3-methylbut-2-en-1-yl diphosphate reductase: JMA_21640.
- Menaquinone <=> Menaquinol. Menaquinone + H+ + NADH <=> Menaquinol + NAD+ (R02964, EC 1.6.5.2). Catalysed by NAD(P)H dehydrogenase (quinone): JMA_12910; NAD(P)H dehydrogenase (quinone): JMA_08610.
- Phylloquinol <=> Phylloquinone. Phylloquinone + NADH + H+ <=> Phylloquinol + NAD+ (R03816, EC 1.6.5.2). Catalysed by NAD(P)H dehydrogenase (quinone): JMA_12910; NAD(P)H dehydrogenase (quinone): JMA_08610.
- L-Valine <=> 3-Methyl-2-oxobutanoic acid. L-Valine + H2O + NAD+ <=> 3-Methyl-2-oxobutanoic acid + Ammonia + NADH + H+ (R01434, EC 1.4.1.9). Catalysed by leucine dehydrogenase: JMA_20810.
- L-Isoleucine <=> (S)-3-Methyl-2-oxopentanoic acid. L-Isoleucine + NAD+ + H2O <=> (S)-3-Methyl-2-oxopentanoic acid + Ammonia + NADH + H+ (R02196, EC 1.4.1.9). Catalysed by leucine dehydrogenase: JMA_20810.
- 2-Oxoglutarate <=> Succinyl-CoA. 2 Reduced ferredoxin + Succinyl-CoA + CO2 + 2 H+ <=> 2 Oxidized ferredoxin + 2-Oxoglutarate + CoA (R01197, EC 1.2.7.11, 1.2.7.3). Catalysed by 2-oxoglutarate/2-oxoacid ferredoxin oxidoreductase subunit alpha: JMA_17570; 2-oxoglutarate/2-oxoacid ferredoxin oxidoreductase subunit beta: JMA_17580.
- 2-Oxoglutarate <=> Succinyl-CoA. 2-Oxoglutarate + CoA + NAD+ <=> Succinyl-CoA + CO2 + NADH + H+ (R08549, EC 1.2.1.105). Catalysed by 2-oxoglutarate dehydrogenase E1 component: JMA_18730; dihydrolipoyl dehydrogenase: JMA_09050, JMA_15240, JMA_20790; 2-oxoglutarate dehydrogenase E2 component (dihydrolipoamide succinyltransferase): JMA_18720.
- L-Glutamate <=> 2-Oxoglutarate. 2 L-Glutamate + NADP+ <=> L-Glutamine + 2-Oxoglutarate + NADPH + H+ (R00114, EC 1.4.1.13). Catalysed by glutamate synthase (NADPH) large chain: JMA_34190; glutamate synthase (NADPH) small chain: JMA_34180.
- L-Glutamate <=> L-Glutamyl 5-phosphate. ATP + L-Glutamate <=> ADP + L-Glutamyl 5-phosphate (R00239, EC 2.7.2.11). Catalysed by glutamate 5-kinase: JMA_18220.
- L-Glutamate <=> N-Acetyl-L-glutamate. Acetyl-CoA + L-Glutamate <=> CoA + N-Acetyl-L-glutamate (R00259, EC 2.3.1.1). Catalysed by glutamate N-acetyltransferase / amino-acid N-acetyltransferase: JMA_31860.
- N-Acetyl-L-glutamate <=> N-Acetyl-L-glutamate 5-phosphate. ATP + N-Acetyl-L-glutamate <=> ADP + N-Acetyl-L-glutamate 5-phosphate (R02649, EC 2.7.2.8). Catalysed by acetylglutamate kinase: JMA_31870.
- Uroporphyrinogen I <=> Coproporphyrinogen I. Uroporphyrinogen I <=> Coproporphyrinogen I + 4 CO2 (R04972, EC 4.1.1.37). Catalysed by uroporphyrinogen decarboxylase: JMA_13510.
- Coproporphyrinogen III <=> Coproporphyrin III. Coproporphyrinogen III + 3 Oxygen <=> Coproporphyrin III + 3 Hydrogen peroxide (R04178, EC 1.3.3.15). Catalysed by protoporphyrinogen/coproporphyrinogen III oxidase: JMA_13530.
- Heme <=> Heme O. Heme + H2O + trans,trans-Farnesyl diphosphate <=> Heme O + Diphosphate (R07411, EC 2.5.1.141). Catalysed by heme o synthase: JMA_15520.
- Heme O <=> Heme A. Heme O + H2O + 2 Acceptor <=> Heme A + 2 Reduced acceptor (R07412, EC 1.17.99.9). Catalysed by heme a synthase: JMA_15510.
- 3-Phospho-D-glycerate <=> 3-Phospho-D-glyceroyl phosphate. ATP + 3-Phospho-D-glycerate <=> ADP + 3-Phospho-D-glyceroyl phosphate (R01512, EC 2.7.2.3). Catalysed by phosphoglycerate kinase: JMA_26940.
- 3-Phospho-D-glycerate <=> 3-Phosphonooxypyruvate. 3-Phospho-D-glycerate + NAD+ <=> 3-Phosphonooxypyruvate + NADH + H+ (R01513, EC 1.1.1.95). Catalysed by D-3-phosphoglycerate dehydrogenase / 2-oxoglutarate reductase: JMA_29730.
- L-Serine <=> Pyruvate. L-Serine <=> Pyruvate + Ammonia (R00220, EC 4.3.1.17, 4.3.1.19). Catalysed by L-serine dehydratase: JMA_16420, JMA_16430; threonine dehydratase: JMA_15440.
- L-Serine <=> O-Phospho-L-serine. O-Phospho-L-serine + H2O <=> L-Serine + Orthophosphate (R00582, EC 3.1.3.3). Catalysed by phosphoserine phosphatase: JMA_07650.
- O-Phospho-L-serine <=> 3-Phosphonooxypyruvate. O-Phospho-L-serine + 2-Oxoglutarate <=> 3-Phosphonooxypyruvate + L-Glutamate (R04173, EC 2.6.1.52). Catalysed by phosphoserine aminotransferase: JMA_29740.
- L-Cystathionine <=> L-Cysteine. L-Cystathionine + H2O <=> L-Cysteine + Ammonia + 2-Oxobutanoate (R01001, EC 4.4.1.1). Catalysed by cystathionine gamma-lyase / homocysteine desulfhydrase: JMA_30770.
- L-Cystathionine <=> L-Homocysteine. L-Cystathionine + H2O <=> L-Homocysteine + Ammonia + Pyruvate (R01286, EC 4.4.1.13). Catalysed by cysteine-S-conjugate beta-lyase: JMA_07150; cysteine-S-conjugate beta-lyase: JMA_25740.
- L-Homocysteine <=> L-Methionine. 5-Methyltetrahydrofolate + L-Homocysteine <=> Tetrahydrofolate + L-Methionine (R00946, EC 2.1.1.13). Catalysed by 5-methyltetrahydrofolate--homocysteine methyltransferase: JMA_11960; methionine synthase / methylenetetrahydrofolate reductase (NADH): JMA_11950.
- 2-(2'-Methylthio)ethylmalic acid <=> 3-(2'-Methylthio)ethylmalic acid (R08620, EC 4.2.1.170). Catalysed by 3-isopropylmalate/(R)-2-methylmalate dehydratase large subunit: JMA_15420.
- 2-Oxo-5-methylthiopentanoic acid <=> Homomethionine. 2-Oxo-5-methylthiopentanoic acid + L-Amino acid <=> Homomethionine + 2-Oxo acid (R08622, EC 2.6.1.-). Catalysed by branched-chain amino acid aminotransferase: JMA_15360, JMA_34670.
- L-Homocysteine <=> L-Methionine. 5-Methyltetrahydropteroyltri-L-glutamate + L-Homocysteine <=> Tetrahydropteroyltri-L-glutamate + L-Methionine (R04405, EC 2.1.1.14). Catalysed by 5-methyltetrahydropteroyltriglutamate--homocysteine methyltransferase: JMA_09730.
- D-Glycerate <=> 2-Phospho-D-glycerate. D-Glycerate + ATP <=> 2-Phospho-D-glycerate + ADP (R08572, EC 2.7.1.165). Catalysed by glycerate 2-kinase: JMA_34410.
- 2-Phospho-D-glycerate <=> Phosphoenolpyruvate. 2-Phospho-D-glycerate <=> Phosphoenolpyruvate + H2O (R00658, EC 4.2.1.11). Catalysed by enolase 1/2/3: JMA_26910.
- 2-Phospho-D-glycerate <=> 3-Phospho-D-glycerate (R01518, EC 5.4.2.11, 5.4.2.12). Catalysed by 2,3-bisphosphoglycerate-dependent phosphoglycerate mutase: JMA_03510, JMA_04920, JMA_28580, JMA_36120; 2,3-bisphosphoglycerate-independent phosphoglycerate mutase: JMA_26920.
- Ammonia <=> L-Glutamine. L-Glutamine + H2O <=> L-Glutamate + Ammonia (R00256, EC 3.5.1.2, 6.3.5.5). Catalysed by glutaminase: JMA_36610; carbamoyl-phosphate synthase large subunit: JMA_16190, JMA_31900; carbamoyl-phosphate synthase small subunit: JMA_16180, JMA_31890; phosphoribosylformylglycinamidine synthase subunit PurQ / glutaminase: JMA_11220.
- L-Proline <=> (S)-1-Pyrroline-5-carboxylate. L-Proline + NAD+ <=> (S)-1-Pyrroline-5-carboxylate + NADH + H+ (R01248, EC 1.5.1.2). Catalysed by pyrroline-5-carboxylate reductase: JMA_18210, JMA_20560, JMA_31540.
- L-Proline <=> (S)-1-Pyrroline-5-carboxylate. L-Proline + NADP+ <=> (S)-1-Pyrroline-5-carboxylate + NADPH + H+ (R01251, EC 1.5.1.2). Catalysed by pyrroline-5-carboxylate reductase: JMA_18210, JMA_20560, JMA_31540.
- L-Proline <=> (S)-1-Pyrroline-5-carboxylate. L-Proline + Quinone <=> (S)-1-Pyrroline-5-carboxylate + Hydroquinone (R01253, EC 1.5.5.2). Catalysed by proline dehydrogenase: JMA_06360, JMA_26460.
- ATP + Glycerol <=> ADP + sn-Glycerol 3-phosphate (R00847, EC 2.7.1.30). Catalysed by glycerol kinase: JMA_17700.
- Links D-Glyceraldehyde and D-Glycerate. D-Glyceraldehyde + NAD+ + H2O <=> D-Glycerate + NADH + H+ (R01752, EC 1.2.1.3). Catalysed by aldehyde dehydrogenase (NAD+): JMA_12520.
- Phosphatidate <=> CDP-diacylglycerol. CTP + Phosphatidate <=> Diphosphate + CDP-diacylglycerol (R01799, EC 2.7.7.41). Catalysed by phosphatidate cytidylyltransferase: JMA_05080, JMA_17140.
- Phosphatidate <=> 1-Acyl-sn-glycerol 3-phosphate. Phosphatidate + CoA <=> 1-Acyl-sn-glycerol 3-phosphate + Acyl-CoA (R02241, EC 2.3.1.51). Catalysed by 1-acyl-sn-glycerol-3-phosphate acyltransferase: JMA_20020.
- 1,2-Diacyl-sn-glycerol <=> Phosphatidate. ATP + 1,2-Diacyl-sn-glycerol <=> ADP + Phosphatidate (R02240, EC 2.7.1.107). Catalysed by diacylglycerol kinase (ATP): JMA_07860, JMA_11480.
- Links 1,2-Diacyl-sn-glycerol and Sulfoquinovosyldiacylglycerol. UDP-6-sulfoquinovose + 1,2-Diacyl-sn-glycerol <=> Sulfoquinovosyldiacylglycerol + UDP (R06867). Catalysed by sulfoquinovosyltransferase: JMA_33210.
- ADP <=> ATP. ATP + NDP <=> ADP + Nucleoside triphosphate (R00331, EC 2.7.4.6). Catalysed by nucleoside-diphosphate kinase: JMA_19870.
- L-Ornithine <=> L-Glutamate 5-semialdehyde. L-Ornithine + 2-Oxoglutarate <=> L-Glutamate 5-semialdehyde + L-Glutamate (R00667, EC 2.6.1.13). Catalysed by ornithine--oxo-acid transaminase: JMA_25650.
- L-Glutamate 5-semialdehyde <=> L-Glutamyl 5-phosphate. L-Glutamate 5-semialdehyde + Orthophosphate + NADP+ <=> L-Glutamyl 5-phosphate + NADPH + H+ (R03313, EC 1.2.1.41). Catalysed by glutamate-5-semialdehyde dehydrogenase: JMA_18230.
- N-Acetyl-L-glutamate 5-semialdehyde <=> N-Acetyl-L-glutamate 5-phosphate. N-Acetyl-L-glutamate 5-semialdehyde + Orthophosphate + NADP+ <=> N-Acetyl-L-glutamate 5-phosphate + NADPH + H+ (R03443, EC 1.2.1.38). Catalysed by N-acetyl-gamma-glutamyl-phosphate reductase: JMA_31850.
- S-Adenosylmethioninamine + Putrescine <=> Spermidine. S-Adenosylmethioninamine + Putrescine <=> 5'-Methylthioadenosine + Spermidine (R01920, EC 2.5.1.16). Catalysed by spermidine synthase: JMA_11760, JMA_30880.
- sn-Glycerol 3-phosphate <=> Glycerone phosphate. sn-Glycerol 3-phosphate + NAD+ <=> Glycerone phosphate + NADH + H+ (R00842, EC 1.1.1.94). Catalysed by glycerol-3-phosphate dehydrogenase (NAD(P)+): JMA_19980.
- sn-Glycerol 3-phosphate <=> Glycerone phosphate. sn-Glycerol 3-phosphate + NADP+ <=> Glycerone phosphate + NADPH + H+ (R00844, EC 1.1.1.94). Catalysed by glycerol-3-phosphate dehydrogenase (NAD(P)+): JMA_19980.
- sn-Glycerol 3-phosphate <=> Glycerone phosphate. sn-Glycerol 3-phosphate + FAD <=> Glycerone phosphate + FADH2 (R00848, EC 1.1.5.3). Catalysed by glycerol-3-phosphate dehydrogenase: JMA_17710.
- sn-Glycerol 3-phosphate <=> 1-Acyl-sn-glycerol 3-phosphate. Acyl phosphate + sn-Glycerol 3-phosphate <=> 1-Acyl-sn-glycerol 3-phosphate + Orthophosphate (R12241, EC 2.3.1.275). Catalysed by acyl phosphate:glycerol-3-phosphate acyltransferase: JMA_05270, JMA_18100.
- D-Ribulose 5-phosphate <=> D-Xylulose 5-phosphate (R01529, EC 5.1.3.1). Catalysed by ribulose-phosphate 3-epimerase: JMA_16370.
- 2-Polyprenyl-6-methoxy-1,4-benzoquinone <=> 2-Polyprenyl-3-methyl-6-methoxy-1,4-benzoquinone. 2-Polyprenyl-6-methoxy-1,4-benzoquinone + S-Adenosyl-L-methionine <=> 2-Polyprenyl-3-methyl-6-methoxy-1,4-benzoquinone + S-Adenosyl-L-homocysteine (R08774). Catalysed by demethylmenaquinone methyltransferase / 2-methoxy-6-polyprenyl-1,4-benzoquinol methylase: JMA_19890.
- D-Fructose 6-phosphate <=> D-Fructose 1,6-bisphosphate. ATP + D-Fructose 6-phosphate <=> ADP + D-Fructose 1,6-bisphosphate (R00756, EC 2.7.1.11). Catalysed by 6-phosphofructokinase 1: JMA_24290.
- D-Fructose 1,6-bisphosphate <=> Glycerone phosphate + D-Glyceraldehyde 3-phosphate (R01068, EC 4.1.2.13). Catalysed by fructose-bisphosphate aldolase, class I: JMA_35110; fructose-bisphosphate aldolase, class II: JMA_30460.
- D-Glyceraldehyde 3-phosphate <=> Glycerone phosphate (R01015, EC 5.3.1.1). Catalysed by triosephosphate isomerase (TIM): JMA_26930.
- D-Glyceraldehyde 3-phosphate <=> 3-Phospho-D-glyceroyl phosphate. D-Glyceraldehyde 3-phosphate + Orthophosphate + NAD+ <=> 3-Phospho-D-glyceroyl phosphate + NADH + H+ (R01061, EC 1.2.1.12, 1.2.1.59). Catalysed by glyceraldehyde 3-phosphate dehydrogenase (phosphorylating): JMA_26950; glyceraldehyde-3-phosphate dehydrogenase (NAD(P)+) (phosphorylating): JMA_24130.
- D-Glyceraldehyde 3-phosphate <=> 3-Phospho-D-glyceroyl phosphate. D-Glyceraldehyde 3-phosphate + Orthophosphate + NADP+ <=> 3-Phospho-D-glyceroyl phosphate + NADPH + H+ (R01063, EC 1.2.1.59). Catalysed by glyceraldehyde-3-phosphate dehydrogenase (NAD(P)+) (phosphorylating): JMA_24130.
- D-Glyceraldehyde 3-phosphate + D-Fructose 6-phosphate <=> D-Erythrose 4-phosphate + D-Xylulose 5-phosphate. D-Fructose 6-phosphate + D-Glyceraldehyde 3-phosphate <=> D-Erythrose 4-phosphate + D-Xylulose 5-phosphate (R01067, EC 2.2.1.1). Catalysed by transketolase: JMA_17860.
- D-Glyceraldehyde 3-phosphate + Sedoheptulose 7-phosphate <=> D-Xylulose 5-phosphate + D-Ribose 5-phosphate. Sedoheptulose 7-phosphate + D-Glyceraldehyde 3-phosphate <=> D-Ribose 5-phosphate + D-Xylulose 5-phosphate (R01641, EC 2.2.1.1). Catalysed by transketolase: JMA_17860.
- D-Ribose 5-phosphate <=> 5-Phospho-alpha-D-ribose 1-diphosphate. ATP + D-Ribose 5-phosphate <=> AMP + 5-Phospho-alpha-D-ribose 1-diphosphate (R01049, EC 2.7.6.1). Catalysed by ribose-phosphate pyrophosphokinase: JMA_00670, JMA_40630.
- D-Ribose 5-phosphate <=> D-Ribulose 5-phosphate (R01056, EC 5.3.1.6). Catalysed by ribose 5-phosphate isomerase A: JMA_29110; ribose 5-phosphate isomerase B: JMA_30200.
- D-Glyceraldehyde 3-phosphate + Sedoheptulose 7-phosphate <=> D-Erythrose 4-phosphate + D-Fructose 6-phosphate. Sedoheptulose 7-phosphate + D-Glyceraldehyde 3-phosphate <=> D-Erythrose 4-phosphate + D-Fructose 6-phosphate (R08575, EC 2.2.1.2). Catalysed by transaldolase: JMA_30440.
- D-Fructose 6-phosphate <=> D-Fructose 1,6-bisphosphate. D-Fructose 1,6-bisphosphate + H2O <=> D-Fructose 6-phosphate + Orthophosphate (R00762, EC 3.1.3.11). Catalysed by fructose-1,6-bisphosphatase II: JMA_30420.
- L-2-Aminoadipate <=> 2-Oxoadipate. L-2-Aminoadipate + 2-Oxoglutarate <=> 2-Oxoadipate + L-Glutamate (R01939, EC 2.6.1.39). Catalysed by 2-aminoadipate transaminase: JMA_28660.
- 2-Oxoadipate <=> Glutaryl-CoA. 2-Oxoadipate + CoA + NAD+ <=> Glutaryl-CoA + CO2 + NADH + H+ (R01933, EC 1.2.1.-). Catalysed by dihydrolipoyl dehydrogenase: JMA_09050, JMA_15240, JMA_20790; 2-oxoglutarate dehydrogenase E2 component (dihydrolipoamide succinyltransferase): JMA_18720.
- Indole <=> L-Tryptophan. L-Serine + Indole <=> L-Tryptophan + H2O (R00674, EC 4.2.1.20). Catalysed by tryptophan synthase alpha chain: JMA_18770; tryptophan synthase beta chain: JMA_18780.
- S-Adenosyl-L-methionine <=> S-Adenosylmethioninamine. S-Adenosyl-L-methionine + H+ <=> S-Adenosylmethioninamine + CO2 (R00178, EC 4.1.1.50). Catalysed by S-adenosylmethionine decarboxylase: JMA_18440, JMA_24120.
- 2,3,4,5-Tetrahydrodipicolinate <=> N-Acetyl-L-2-amino-6-oxopimelate. 2,3,4,5-Tetrahydrodipicolinate + Acetyl-CoA + H2O <=> N-Acetyl-L-2-amino-6-oxopimelate + CoA (R04364, EC 2.3.1.89). Catalysed by tetrahydrodipicolinate N-acetyltransferase: JMA_15080.
- L-Arginine <=> Urea + L-Ornithine. L-Arginine + H2O <=> L-Ornithine + Urea (R00551, EC 3.5.3.1). Catalysed by arginase: JMA_01990.
- L-Arginine <=> Agmatine. L-Arginine <=> Agmatine + CO2 (R00566, EC 4.1.1.19). Catalysed by arginine decarboxylase: JMA_15280.
- Agmatine <=> Putrescine. Agmatine + H2O <=> Putrescine + Urea (R01157, EC 3.5.3.11). Catalysed by agmatinase: JMA_30870.
- Propanoyl-CoA <=> (S)-Methylmalonyl-CoA. ATP + Propanoyl-CoA + HCO3- <=> ADP + Orthophosphate + (S)-Methylmalonyl-CoA (R01859, EC 6.4.1.3). Catalysed by propionyl-CoA carboxylase beta subunit: JMA_20660.
- Prephenate <=> 3-(4-Hydroxyphenyl)pyruvate. Prephenate + NAD+ <=> 3-(4-Hydroxyphenyl)pyruvate + CO2 + NADH + H+ (R01728, EC 1.3.1.12). Catalysed by prephenate dehydrogenase: JMA_19810.
- Isocitrate <=> Oxalosuccinate. Isocitrate + NADP+ <=> Oxalosuccinate + NADPH + H+ (R01899, EC 1.1.1.42). Catalysed by isocitrate dehydrogenase: JMA_24230.
- Oxalosuccinate <=> 2-Oxoglutarate. Oxalosuccinate <=> 2-Oxoglutarate + CO2 (R00268, EC 1.1.1.42). Catalysed by isocitrate dehydrogenase: JMA_24230.
- (S)-Malate <=> Oxaloacetate. (S)-Malate + Quinone <=> Oxaloacetate + Hydroquinone (R00361, EC 1.1.5.4). Catalysed by malate dehydrogenase (quinone): JMA_35120.
- (S)-Malate <=> Fumarate. (S)-Malate <=> Fumarate + H2O (R01082, EC 4.2.1.2). Catalysed by fumarate hydratase, class I: JMA_12470; fumarate hydratase, class II: JMA_13220.
- D-Glucose 1-phosphate <=> alpha-D-Glucose 6-phosphate (R00959, EC 5.4.2.2). Catalysed by phosphoglucomutase: JMA_12960.
- alpha-D-Glucose 6-phosphate <=> beta-D-Glucose 6-phosphate (R02739, EC 5.3.1.9). Catalysed by glucose-6-phosphate isomerase: JMA_25610.
- beta-D-Glucose 6-phosphate <=> D-Glucono-1,5-lactone 6-phosphate. beta-D-Glucose 6-phosphate + NADP+ <=> D-Glucono-1,5-lactone 6-phosphate + NADPH + H+ (R02736, EC 1.1.1.363, 1.1.1.49). Catalysed by glucose-6-phosphate 1-dehydrogenase: JMA_20600.
- D-Glucono-1,5-lactone 6-phosphate <=> 6-Phospho-D-gluconate. D-Glucono-1,5-lactone 6-phosphate + H2O <=> 6-Phospho-D-gluconate (R02035, EC 3.1.1.31). Catalysed by 6-phosphogluconolactonase: JMA_07020.
- 6-Phospho-D-gluconate <=> D-Ribulose 5-phosphate. 6-Phospho-D-gluconate + NADP+ <=> D-Ribulose 5-phosphate + CO2 + NADPH + H+ (R01528, EC 1.1.1.44). Catalysed by 6-phosphogluconate dehydrogenase: JMA_20620.
- 6-Phospho-D-gluconate <=> D-Ribulose 5-phosphate. 6-Phospho-D-gluconate + NAD+ <=> D-Ribulose 5-phosphate + CO2 + NADH + H+ (R10221, EC 1.1.1.343). Catalysed by 6-phosphogluconate dehydrogenase: JMA_20620.
- beta-D-Glucose 6-phosphate <=> D-Glucono-1,5-lactone 6-phosphate. beta-D-Glucose 6-phosphate + NAD+ <=> D-Glucono-1,5-lactone 6-phosphate + NADH + H+ (R10907, EC 1.1.1.363). Catalysed by glucose-6-phosphate 1-dehydrogenase: JMA_20600.
- alpha-D-Glucose 6-phosphate <=> beta-D-Fructose 6-phosphate (R02740, EC 5.3.1.9). Catalysed by glucose-6-phosphate isomerase: JMA_25610.
- alpha-D-Glucose 6-phosphate <=> D-Fructose 6-phosphate (R13199, EC 5.3.1.9). Catalysed by glucose-6-phosphate isomerase: JMA_25610.
- D-Glucose 1-phosphate <=> D-Glucose 6-phosphate (R08639, EC 5.4.2.2). Catalysed by phosphoglucomutase: JMA_12960.
- D-Glucose 6-phosphate <=> D-Glucose. ATP + D-Glucose <=> ADP + D-Glucose 6-phosphate (R00299, EC 2.7.1.2). Catalysed by glucokinase: JMA_21370.
- D-Gluconic acid <=> 6-Phospho-D-gluconate. ATP + D-Gluconic acid <=> ADP + 6-Phospho-D-gluconate (R01737, EC 2.7.1.12). Catalysed by gluconokinase: JMA_34860.
- D-Glucose 6-phosphate <=> D-Fructose 6-phosphate (R00771, EC 5.3.1.9). Catalysed by glucose-6-phosphate isomerase: JMA_25610.
- 1D-myo-Inositol 3-phosphate <=> myo-Inositol. 1D-myo-Inositol 3-phosphate + H2O <=> myo-Inositol + Orthophosphate (R01187, EC 3.1.3.25). Catalysed by myo-inositol-1(or 4)-monophosphatase: JMA_15320.
- Starch <=> D-Glucose 1-phosphate. Starch + Orthophosphate <=> Amylose + D-Glucose 1-phosphate (R02111, EC 2.4.1.1). Catalysed by glycogen phosphorylase: JMA_11370; pullulanase: JMA_07810, JMA_33460, JMA_43190.
- Starch <=> Maltose + Dextrin. Starch <=> Dextrin + Maltose (R02112, EC 3.2.1.1, 3.2.1.133). Catalysed by alpha-amylase: JMA_33490; cyclomaltodextrinase / maltogenic alpha-amylase / neopullulanase: JMA_13850.
- Maltodextrin <=> Maltose. Maltodextrin + H2O <=> Maltose (R11262, EC 3.2.1.1, 3.2.1.133). Catalysed by alpha-amylase: JMA_33490; cyclomaltodextrinase / maltogenic alpha-amylase / neopullulanase: JMA_13850.
- L-Homoserine <=> O-Succinyl-L-homoserine. Succinyl-CoA + L-Homoserine <=> CoA + O-Succinyl-L-homoserine (R01777, EC 2.3.1.46). Catalysed by homoserine O-acetyltransferase/O-succinyltransferase: JMA_07230.
- O-Succinyl-L-homoserine <=> Succinate + L-Cystathionine. O-Succinyl-L-homoserine + L-Cysteine <=> L-Cystathionine + Succinate (R03260, EC 2.5.1.48). Catalysed by cystathionine gamma-synthase: JMA_07140.
- Succinate <=> Succinyl-CoA. ATP + Succinate + CoA <=> ADP + Orthophosphate + Succinyl-CoA (R00405, EC 6.2.1.5). Catalysed by succinyl-CoA synthetase alpha subunit: JMA_16670; succinyl-CoA synthetase beta subunit: JMA_16660.
- Succinate <=> Fumarate. Quinone + Succinate <=> Hydroquinone + Fumarate (R02164, EC 1.3.5.1). Catalysed by succinate dehydrogenase flavoprotein subunit: JMA_23770; succinate dehydrogenase iron-sulfur subunit: JMA_23760; succinate dehydrogenase cytochrome b subunit: JMA_23780.
- L-Threonine <=> Glycine. L-Threonine <=> Glycine + Acetaldehyde (R00751, EC 4.1.2.48). Catalysed by threonine aldolase: JMA_05010.
- L-Threonine <=> 2-Oxobutanoate. L-Threonine <=> 2-Oxobutanoate + Ammonia (R00996, EC 4.3.1.19). Catalysed by threonine dehydratase: JMA_15440.
- Fe-coproporphyrin III <=> Coproporphyrin III. Fe-coproporphyrin III + 2 H+ <=> Coproporphyrin III + Fe2+ (R11329, EC 4.99.1.9). Catalysed by protoporphyrin/coproporphyrin ferrochelatase: JMA_13520.
- Aminofructose 6-phosphate <=> Iminoerythrose 4-phosphate. Aminofructose 6-phosphate + D-Ribose 5-phosphate <=> Iminoerythrose 4-phosphate + Sedoheptulose 7-phosphate (R06590, EC 2.2.1.1). Catalysed by transketolase: JMA_17860.
- 4,4'-Diaponeurosporene <=> 4,4'-Diaponeurosporenic acid. 4,4'-Diaponeurosporene + 3 Reduced acceptor + 3 Oxygen <=> 4,4'-Diaponeurosporenic acid + 3 Acceptor + 4 H2O (R07654). Catalysed by diapolycopene oxygenase: JMA_07510, JMA_18970.
- 4,4'-Diaponeurosporene <=> 4,4'-Diapolycopene. 4,4'-Diaponeurosporene + FAD <=> 4,4'-Diapolycopene + FADH2 (R09746, EC 1.3.8.2). Catalysed by 4,4'-diapophytoene desaturase: JMA_13790.
- 4,4'-Diapolycopene <=> 4,4'-Diapolycopenedial. 4,4'-Diapolycopene + 4 Reduced acceptor + 4 Oxygen <=> 4,4'-Diapolycopenedial + 4 Acceptor + 6 H2O (R09671, EC 1.14.99.44). Catalysed by diapolycopene oxygenase: JMA_07510, JMA_18970.
- AMP <=> ADP. ATP + AMP <=> 2 ADP (R00127, EC 2.7.4.3). Catalysed by adenylate kinase: JMA_01550.
- IMP <=> 1-(5'-Phosphoribosyl)-5-formamido-4-imidazolecarboxamide. IMP + H2O <=> 1-(5'-Phosphoribosyl)-5-formamido-4-imidazolecarboxamide (R01127, EC 3.5.4.10). Catalysed by phosphoribosylaminoimidazolecarboxamide formyltransferase / IMP cyclohydrolase: JMA_11270.
- IMP <=> Xanthosine 5'-phosphate. IMP + NAD+ + H2O <=> Xanthosine 5'-phosphate + NADH + H+ (R01130, EC 1.1.1.205). Catalysed by IMP dehydrogenase: JMA_00190.
- Xanthosine 5'-phosphate <=> Xanthine. Xanthosine 5'-phosphate + Diphosphate <=> Xanthine + 5-Phospho-alpha-D-ribose 1-diphosphate (R02142, EC 2.4.2.8). Catalysed by hypoxanthine phosphoribosyltransferase: JMA_00850.
- Xanthosine 5'-phosphate <=> Xanthosine. Xanthosine 5'-phosphate + H2O <=> Xanthosine + Orthophosphate (R02719, EC 3.1.3.5). Catalysed by 5'-nucleotidase: JMA_26230, JMA_42600; 5'-nucleotidase / UDP-sugar diphosphatase: JMA_28820, JMA_28850.
- Xanthosine <=> Xanthine. Xanthosine + Orthophosphate <=> Xanthine + alpha-D-Ribose 1-phosphate (R02297, EC 2.4.2.1). Catalysed by purine-nucleoside phosphorylase: JMA_19080.
- L-Asparagine <=> L-Aspartate. L-Asparagine + H2O <=> L-Aspartate + Ammonia (R00485, EC 3.5.1.1). Catalysed by L-asparaginase: JMA_20080.
- Sulfate <=> Adenylyl sulfate. ATP + Sulfate <=> Diphosphate + Adenylyl sulfate (R00529, EC 2.7.7.4). Catalysed by bifunctional enzyme CysN/CysC: JMA_24720; sulfate adenylyltransferase subunit 2: JMA_24730.
- L-Asparagine <=> L-Aspartate. ATP + L-Aspartate + L-Glutamine + H2O <=> AMP + Diphosphate + L-Asparagine + L-Glutamate (R00578, EC 6.3.5.4). Catalysed by asparagine synthase (glutamine-hydrolysing): JMA_06930, JMA_33770.
- (S)-Lactate <=> Pyruvate. (S)-Lactate + NAD+ <=> Pyruvate + NADH + H+ (R00703, EC 1.1.1.27). Catalysed by L-lactate dehydrogenase: JMA_33470.
- Ethanol <=> Acetaldehyde. Ethanol + NADP+ <=> Acetaldehyde + NADPH + H+ (R00746, EC 1.1.1.2). Catalysed by alcohol dehydrogenase (NADP+): JMA_36020.
- Ethanol <=> Acetaldehyde. Ethanol + NAD+ <=> Acetaldehyde + NADH + H+ (R00754, EC 1.1.1.1). Catalysed by S-(hydroxymethyl)glutathione dehydrogenase / alcohol dehydrogenase: JMA_32360.
- 5-Phosphoribosylamine <=> 5-Phospho-alpha-D-ribose 1-diphosphate. 5-Phosphoribosylamine + Diphosphate + L-Glutamate <=> L-Glutamine + 5-Phospho-alpha-D-ribose 1-diphosphate + H2O (R01072, EC 2.4.2.14). Catalysed by amidophosphoribosyltransferase: JMA_11240.
- L-Leucine <=> 4-Methyl-2-oxopentanoate. L-Leucine + H2O + NAD+ <=> 4-Methyl-2-oxopentanoate + Ammonia + NADH + H+ (R01088, EC 1.4.1.9). Catalysed by leucine dehydrogenase: JMA_20810.
- L-Leucine <=> 4-Methyl-2-oxopentanoate. L-Leucine + 2-Oxoglutarate <=> 4-Methyl-2-oxopentanoate + L-Glutamate (R01090, EC 2.6.1.42). Catalysed by branched-chain amino acid aminotransferase: JMA_15360, JMA_34670.
- Butanoyl-CoA <=> Crotonoyl-CoA. Butanoyl-CoA + FAD <=> FADH2 + Crotonoyl-CoA (R01175, EC 1.3.8.1, 1.3.8.7). Catalysed by butyryl-CoA dehydrogenase: JMA_30560; acyl-CoA dehydrogenase: JMA_08890.
- alpha-D-Glucose <=> beta-D-Glucose (R01602, EC 5.1.3.3). Catalysed by aldose 1-epimerase: JMA_28020, JMA_30260.
- beta-D-Glucose <=> beta-D-Glucose 6-phosphate. ATP + beta-D-Glucose <=> ADP + beta-D-Glucose 6-phosphate (R01600, EC 2.7.1.2). Catalysed by glucokinase: JMA_21370.
- Apo-[acyl-carrier protein] <=> Acyl-carrier protein. CoA + Apo-[acyl-carrier protein] <=> Adenosine 3',5'-bisphosphate + Acyl-carrier protein (R01625, EC 2.7.8.7). Catalysed by holo-[acyl-carrier protein] synthase: JMA_08240.
- alpha-D-Glucose <=> alpha-D-Glucose 6-phosphate. ATP + alpha-D-Glucose <=> ADP + alpha-D-Glucose 6-phosphate (R01786, EC 2.7.1.2). Catalysed by glucokinase: JMA_21370.
- N-Acetylornithine <=> N-Acetyl-L-glutamate 5-semialdehyde. N-Acetylornithine + 2-Oxoglutarate <=> N-Acetyl-L-glutamate 5-semialdehyde + L-Glutamate (R02283, EC 2.6.1.11). Catalysed by acetylornithine/N-succinyldiaminopimelate aminotransferase: JMA_31880.
- Prunasin <=> Mandelonitrile. Prunasin + H2O <=> Mandelonitrile + D-Glucose (R02558, EC 3.2.1.21). Catalysed by beta-glucosidase: JMA_34740.
- N6-Acetyl-LL-2,6-diaminoheptanedioate <=> LL-2,6-Diaminoheptanedioate. N6-Acetyl-LL-2,6-diaminoheptanedioate + H2O <=> Acetate + LL-2,6-Diaminoheptanedioate (R02733, EC 3.5.1.47). Catalysed by N-acetyldiaminopimelate deacetylase: JMA_15090.
- Prunasin <=> Amygdalin. Prunasin + D-Glucose <=> Amygdalin + H2O (R02985, EC 3.2.1.21). Catalysed by beta-glucosidase: JMA_34740.
- (S)-2-Methylbutanoyl-CoA <=> 2-Methylbut-2-enoyl-CoA. (S)-2-Methylbutanoyl-CoA + Acceptor <=> 2-Methylbut-2-enoyl-CoA + Reduced acceptor (R03172, EC 1.3.8.1, 1.3.8.7). Catalysed by butyryl-CoA dehydrogenase: JMA_30560; acyl-CoA dehydrogenase: JMA_08890.
- Links (S)-2-Methylbutanoyl-CoA and CoA. (S)-2-Methylbutanoyl-CoA + Enzyme N6-(dihydrolipoyl)lysine <=> CoA + [Dihydrolipoyllysine-residue (2-methylpropanoyl)transferase] S-(2-methylbutanoyl)dihydrolipoyllysine (R03174, EC 2.3.1.168). Catalysed by 2-oxoisovalerate dehydrogenase E2 component (dihydrolipoyl transacylase): JMA_20760.
- 5-Phosphoribosylamine <=> 5'-Phosphoribosylglycinamide. ATP + 5-Phosphoribosylamine + Glycine <=> ADP + Orthophosphate + 5'-Phosphoribosylglycinamide (R04144, EC 6.3.4.13). Catalysed by phosphoribosylamine---glycine ligase: JMA_11280.
- 5'-Phosphoribosylglycinamide <=> 5'-Phosphoribosyl-N-formylglycinamide. 10-Formyltetrahydrofolate + 5'-Phosphoribosylglycinamide <=> Tetrahydrofolate + 5'-Phosphoribosyl-N-formylglycinamide (R04325, EC 2.1.2.2). Catalysed by phosphoribosylglycinamide formyltransferase 1: JMA_11260.
- 5'-Phosphoribosyl-N-formylglycinamide <=> 2-(Formamido)-N1-(5'-phosphoribosyl)acetamidine. ATP + 5'-Phosphoribosyl-N-formylglycinamide + L-Glutamine + H2O <=> ADP + Orthophosphate + 2-(Formamido)-N1-(5'-phosphoribosyl)acetamidine + L-Glutamate (R04463, EC 6.3.5.3). Catalysed by phosphoribosylformylglycinamidine synthase subunit PurS: JMA_11210; phosphoribosylformylglycinamidine synthase subunit PurQ / glutaminase: JMA_11220; phosphoribosylformylglycinamidine synthase subunit PurL: JMA_11230.
- 2-(Formamido)-N1-(5'-phosphoribosyl)acetamidine <=> Aminoimidazole ribotide. ATP + 2-(Formamido)-N1-(5'-phosphoribosyl)acetamidine <=> ADP + Orthophosphate + Aminoimidazole ribotide (R04208, EC 6.3.3.1). Catalysed by phosphoribosylformylglycinamidine cyclo-ligase: JMA_11250.
- Aminoimidazole ribotide <=> 5-Carboxyamino-1-(5-phospho-D-ribosyl)imidazole. ATP + Aminoimidazole ribotide + HCO3- <=> ADP + Orthophosphate + 5-Carboxyamino-1-(5-phospho-D-ribosyl)imidazole (R07404, EC 6.3.4.18). Catalysed by 5-(carboxyamino)imidazole ribonucleotide synthase: JMA_11180.
- 5-Carboxyamino-1-(5-phospho-D-ribosyl)imidazole <=> 1-(5-Phospho-D-ribosyl)-5-amino-4-imidazolecarboxylate (R07405, EC 5.4.99.18). Catalysed by 5-(carboxyamino)imidazole ribonucleotide mutase: JMA_11170.
- 1-(5-Phospho-D-ribosyl)-5-amino-4-imidazolecarboxylate <=> 1-(5'-Phosphoribosyl)-5-amino-4-(N-succinocarboxamide)-imidazole. ATP + 1-(5-Phospho-D-ribosyl)-5-amino-4-imidazolecarboxylate + L-Aspartate <=> ADP + Orthophosphate + 1-(5'-Phosphoribosyl)-5-amino-4-(N-succinocarboxamide)-imidazole (R04591, EC 6.3.2.6). Catalysed by phosphoribosylaminoimidazole-succinocarboxamide synthase: JMA_11200.
- 1-(5'-Phosphoribosyl)-5-amino-4-(N-succinocarboxamide)-imidazole <=> 1-(5'-Phosphoribosyl)-5-amino-4-imidazolecarboxamide. 1-(5'-Phosphoribosyl)-5-amino-4-(N-succinocarboxamide)-imidazole <=> Fumarate + 1-(5'-Phosphoribosyl)-5-amino-4-imidazolecarboxamide (R04559, EC 4.3.2.2). Catalysed by adenylosuccinate lyase: JMA_11190.
- 1-(5'-Phosphoribosyl)-5-amino-4-imidazolecarboxamide <=> 1-(5'-Phosphoribosyl)-5-formamido-4-imidazolecarboxamide. 10-Formyltetrahydrofolate + 1-(5'-Phosphoribosyl)-5-amino-4-imidazolecarboxamide <=> Tetrahydrofolate + 1-(5'-Phosphoribosyl)-5-formamido-4-imidazolecarboxamide (R04560, EC 2.1.2.3). Catalysed by phosphoribosylaminoimidazolecarboxamide formyltransferase / IMP cyclohydrolase: JMA_11270.
- N6-Acetyl-LL-2,6-diaminoheptanedioate <=> N-Acetyl-L-2-amino-6-oxopimelate. N6-Acetyl-LL-2,6-diaminoheptanedioate + 2-Oxoglutarate <=> N-Acetyl-L-2-amino-6-oxopimelate + L-Glutamate (R04467, EC 2.6.1.-). Catalysed by aminotransferase: JMA_14900.
- 2-Octaprenyl-6-methoxy-1,4-benzoquinone <=> 2-Octaprenyl-3-methyl-6-methoxy-1,4-benzoquinone. 2-Octaprenyl-6-methoxy-1,4-benzoquinone + S-Adenosyl-L-methionine <=> 2-Octaprenyl-3-methyl-6-methoxy-1,4-benzoquinone + S-Adenosyl-L-homocysteine (R04990). Catalysed by demethylmenaquinone methyltransferase / 2-methoxy-6-polyprenyl-1,4-benzoquinol methylase: JMA_19890.
- UDP-glucose <=> D-Glucose 1-phosphate. UTP + D-Glucose 1-phosphate <=> Diphosphate + UDP-glucose (R00289, EC 2.7.7.9). Catalysed by UTP--glucose-1-phosphate uridylyltransferase: JMA_28930, JMA_34010.
- D-Fructose <=> D-Fructose 6-phosphate. ATP + D-Fructose <=> ADP + D-Fructose 6-phosphate (R00760, EC 2.7.1.4). Catalysed by fructokinase: JMA_31160.
- Sucrose <=> D-Fructose. Sucrose + H2O <=> D-Fructose + D-Glucose (R00801, EC 3.2.1.20, 3.2.1.26). Catalysed by alpha-glucosidase: JMA_13070; beta-fructofuranosidase: JMA_05860, JMA_06410.
- Links UDP-glucose and UDP-6-sulfoquinovose. UDP-glucose + Sulfite <=> UDP-6-sulfoquinovose + H2O (R05775, EC 3.13.1.1). Catalysed by UDP-sulfoquinovose synthase: JMA_33220.
- (S)-3-Methyl-2-oxopentanoic acid + Enzyme N6-(lipoyl)lysine <=> [Dihydrolipoyllysine-residue (2-methylpropanoyl)transferase] S-(2-methylbutanoyl)dihydrolipoyllysine + CO2 (R04225, EC 1.2.4.4). Catalysed by 2-oxoisovalerate dehydrogenase E1 component subunit alpha: JMA_20780; 2-oxoisovalerate dehydrogenase E1 component subunit beta: JMA_20770.
- Enzyme N6-(dihydrolipoyl)lysine + NAD+ <=> Enzyme N6-(lipoyl)lysine + NADH + H+ (R07618, EC 1.8.1.4). Catalysed by dihydrolipoyl dehydrogenase: JMA_09050, JMA_15240, JMA_20790.

Other genes on the map
- JMA_12200: nitric oxide synthase oxygenase [K00491; EC 1.14.14.47]
- JMA_16460: phosphate acyltransferase [K03621; EC 2.3.1.274]
- JMA_43170: mannosyl-glycoprotein endo-beta-N-acetylglucosamidase [K23989; EC 3.2.1.96]

Modules complete in this genome
- Valine/isoleucine biosynthesis, pyruvate => valine / 2-oxobutanoate => isoleucine (M00019)
- Cysteine biosynthesis, serine => cysteine (M00021)
- Shikimate pathway, phosphoenolpyruvate + erythrose-4P => chorismate (M00022)
- Tryptophan biosynthesis, chorismate => tryptophan (M00023)
- Riboflavin biosynthesis, plants and bacteria, GTP => riboflavin/FMN/FAD (M00125)
- C10-C20 isoprenoid biosynthesis, bacteria (M00364)
- Histidine biosynthesis, PRPP => histidine (M00026)
- Glyoxylate cycle (M00012)
- Menaquinone biosynthesis, chorismate (+ polyprenyl-PP) => menaquinol (M00116)
- Pantothenate biosynthesis, valine/L-aspartate => pantothenate (M00119)
- Threonine biosynthesis, aspartate => homoserine => threonine (M00018)
- C5 isoprenoid biosynthesis, non-mevalonate pathway (M00096)
- Leucine biosynthesis, 2-oxoisovalerate => 2-oxoisocaproate (M00432)
- Siroheme biosynthesis, glutamyl-tRNA => siroheme (M00846)
